KBase model GCF_000026405.1: Phenylalanine, tyrosine and tryptophan biosynthesis
Organism: Leuconostoc citreum KM20
15 reactions and 8 genes.
The model file names no subsystems; reactions are grouped by the subsystem or pathway that their identifiers have in BiGG, VMH, KEGG or MetaCyc, so a group may be only a fragment of its pathway.

reaction | equation | compartment | EC | gene rule | PMID
ATP:shikimate 3-phosphotransferase | ATP + Shikimate ⇌ ADP + H+ + 3-phosphoshikimate | cytosol | 2.7.1.71 | LCK_RS03635 | -
Phosphoenolpyruvate:3-phosphoshikimate 5-O-(1-carboxyvinyl)-transferase | Phosphoenolpyruvate + 3-phosphoshikimate ⇌ Phosphate + 5-O--1-Carboxyvinyl-3-phosphoshikimate | cytosol | 2.5.1.19 | LCK_RS03625 | -
5-O-(1-Carboxyvinyl)-3-phosphoshikimate phosphate-lyase (chorismate-forming) | 5-O--1-Carboxyvinyl-3-phosphoshikimate → Phosphate + Chorismate | cytosol | 4.2.3.5 | LCK_RS03620 | -
Chorismate pyruvatemutase | Chorismate → Prephenate | cytosol | 5.4.99.5 | - | -
Prephenate:NAD+ oxidoreductase(decarboxylating) | NAD + Prephenate → NADH + CO2 + p-hydroxyphenylpyruvate | cytosol | 1.3.1.12 | LCK_RS03630 | -
Prephenate:NADP+ oxidoreductase(decarboxylating) | NADP + Prephenate → NADPH + CO2 + p-hydroxyphenylpyruvate | cytosol | 1.3.1.13 | LCK_RS03630 | -
prephenate hydro-lyase (decarboxylating; phenylpyruvate-forming) | H+ + Prephenate → H2O + CO2 + Phenylpyruvate | cytosol | 4.2.1.51, 4.2.1.91 | - | -
chorismate pyruvate-lyase (amino-accepting; anthranilate-forming) | NH3 + Chorismate → H2O + Pyruvate + H+ + Anthranilate | cytosol | 4.1.3.27 | - | -
N-(5-Phospho-D-ribosyl)anthranilate:pyrophosphate phosphoribosyl-transferase | Anthranilate + PRPP → PPi + H+ + N-5-phosphoribosyl-anthranilate | cytosol | 2.4.2.18 | - | -
N-(5-Phospho-beta-D-ribosyl)anthranilate ketol-isomerase | N-5-phosphoribosyl-anthranilate → 1-(2-carboxyphenylamino)-1-deoxyribulose 5-phosphate | cytosol | 5.3.1.24 | - | -
1-(2-Carboxyphenylamino)-1-deoxy-D-ribulose-5-phosphate carboxy-lyase(cyclizing) | H+ + 1-(2-carboxyphenylamino)-1-deoxyribulose 5-phosphate → H2O + CO2 + Indoleglycerol phosphate | cytosol | 4.1.1.48 | - | -
Shikimate:NADP+ 3-oxidoreductase | NADP + Shikimate ⇌ NADPH + H+ + 3-Dehydroshikimate | cytosol | 1.1.1.25, 1.1.1.282 | LCK_RS03605 | -
Phosphoenolpyruvate:D-erythrose-4-phosphate C-(1-carboxyvinyl)transferase (phosphate hydrolysing, 2-carboxy-2-oxoethyl-forming) | H2O + Phosphoenolpyruvate + D-Erythrose4-phosphate → Phosphate + DAHP | cytosol | 2.5.1.54, 4.1.2.15 | LCK_RS03610 | -
2-Dehydro-3-deoxy-D-arabino-heptonate 7-phosphate phosphate-lyase (cyclyzing) | DAHP → Phosphate + 5-Dehydroquinate | cytosol | 4.2.3.4 | LCK_RS03615 | -
3-Dehydroquinate hydro-lyase | 5-Dehydroquinate → H2O + 3-Dehydroshikimate | cytosol | 4.2.1.10 | LCK_RS03645 | -